One subsystem of KBase model GCF_000025405.2, a genome-scale metabolic model of Pantoea ananatis LMG 20103: 11 reactions and 9 genes.
The model file names no subsystems; reactions are grouped by the subsystem or pathway that their identifiers have in BiGG, VMH, KEGG or MetaCyc, so a group may be only a fragment of its pathway.

- H2O + N-Acetyl-D-glucosamine 6-phosphate ⇌ Acetate + D-Glucosamine phosphate in the cytosol. N-Acetyl-D-glucosamine-6-phosphate amidohydrolase (EC 3.5.1.25), encoded by PANA_RS05895.
- D-Glucosamine1-phosphate ⇌ D-Glucosamine phosphate in the cytosol. D-Glucosamine 1-phosphate 1,6-phosphomutase (EC 5.4.2.10), encoded by PANA_RS02355.
- NADP + UDP-MurNAc ⇌ NADPH + H+ + UDP-N-acetylglucosamine enolpyruvate in the cytosol. UDP-N-acetylmuramate:NADP+ oxidoreductase (EC 1.1.1.158, 1.3.1.98), encoded by PANA_RS01085.
- UDP-N-acetylglucosamine + Phosphoenolpyruvate ⇌ Phosphate + UDP-N-acetylglucosamine enolpyruvate in the cytosol. Phosphoenolpyruvate:UDP-N-acetyl-D-glucosamine 1-carboxyvinyl-transferase (EC 2.5.1.7), encoded by PANA_RS02285.
- H2O + Chitobiose → 2 N-Acetyl-D-glucosamine in the cytosol. chitobiose N-acetylglucosaminohydrolase (EC 3.2.1.52), encoded by PANA_RS02475.
- Acetyl-CoA + D-Glucosamine1-phosphate → CoA + H+ + N-Acetyl-D-glucosamine1-phosphate in the cytosol. Acetyl-CoA:D-glucosamine-1-phosphate N-acetyltransferase (EC 2.3.1.157), encoded by PANA_RS00140.
- UTP + N-Acetyl-D-glucosamine1-phosphate ⇌ PPi + UDP-N-acetylglucosamine in the cytosol. UTP:N-acetyl-alpha-D-glucosamine-1-phosphate uridylyltransferase (EC 2.7.7.23), encoded by PANA_RS00140.
- H2O + UDP-N-acetylglucosamine → UDP + N-Acetyl-D-mannosamine in the cytosol. UDP-N-acetyl-D-glucosamine 2-epimerase (EC 3.2.1.183, 5.1.3.14), encoded by PANA_RS00760.
- UDP-N-acetylglucosamine ⇌ UDP-N-acetyl-D-galactosamine in the cytosol. UDP-N-acetyl-D-glucosamine 4-epimerase (EC 5.1.3.2, 5.1.3.7), encoded by PANA_RS12640.
- UDP-N-acetylglucosamine ⇌ UDP-N-acetyl-D-mannosamine in the cytosol. UDP-N-acetyl-D-glucosamine 2-epimerase (EC 5.1.3.14), encoded by PANA_RS00760.
- H2O + 2 NAD + UDP-N-acetyl-D-mannosamine ⇌ 2 NADH + 3 H+ + UDP-N-acetyl-D-mannosaminouronate in the cytosol. UDP-N-acetyl-D-mannosamine:NAD+ 1-oxidoreductase (EC 1.1.1.-, 1.1.1.336), encoded by PANA_RS00765.

Subsystem: Amino sugar and nucleotide sugar metabolism